One subsystem of Model Exported from COBRA Toolbox (emilpaulitz/PCM), a genome-scale metabolic model of Arabidopsis thaliana: 8 reactions and 5 genes.

- O2, oxygen + 3-(4-Hydroxyphenyl)pyruvate -> CO2, carbon dioxide + Homogentisate in the chloroplast. 4-hydroxyphenylpyruvate:oxygen oxidoreductase (hydroxylating,decarboxylating); 1.13.11.27, encoded by PDS1. Rhea 16189, 16190; KEGG R02521; MetaNetX MNXR94843.
- [PR010401] Phytyl_diphosphate + Homogentisate -> CO2, carbon dioxide + Diphosphate, Pyrophosphate + 2-Methyl-6-phytylquinol in the chloroplast. phytyl-diphosphate:homogentisate phytyltransferase (decarboxylating) (EC 2.5.1.115), encoded by HPT1. Rhea 37975, 37976; KEGG R07500; MetaNetX MNXR145202. Imported from aragem model, gpr from Uniprot
- S-Adenosylmethionine + 2-Methyl-6-phytylquinol <-> Adenosylhomocysteine + H+, proton + 2,3-Dimethyl-5-phytylquinol in the chloroplast. S-adenosyl-L-methionine:2-methyl-6-phytyl-1,4-benzoquinol C3-methyltransferase (EC 2.1.1.295), encoded by APG1. Rhea 37979, 37980; KEGG R07501; MetaNetX MNXR198492.
- S-Adenosylmethionine + beta-Tocopherol <-> Adenosylhomocysteine + H+, proton + alpha-Tocopherol in the chloroplast. rxn07339, encoded by unknown gene. KEGG R07508; MetaNetX MNXR111129. Enzyme not yet characterized but beta-tocopherol can be produced and alpha-tocopherol is the most active vitamin E
- 2,3-Dimethyl-5-phytylquinol <-> gamma-Tocopherol in the chloroplast. gamma-tocopherol lyase (decyclizing) (EC 5.5.1.24), encoded by VTE1. Rhea 37983, 37984; KEGG R07502; MetaNetX MNXR146509.
- S-Adenosylmethionine + gamma-Tocopherol -> Adenosylhomocysteine + H+, proton + alpha-Tocopherol in the chloroplast. S-adenosyl-L-methionine:gamma-tocopherol 5-O-methyltransferase (EC 2.1.1.95), encoded by G-TMT. Rhea 24012, 24013; KEGG R07236; MetaNetX MNXR146572. Imported from aragem model, gpr from Uniprot
- 2-Methyl-6-phytylquinol <-> delta-Tocopherol in the chloroplast. delta-tocopherol lyase (decyclizing) (EC 5.5.1.24), encoded by VTE1. Rhea 37987, 37988; KEGG R07503; MetaNetX MNXR195590.
- S-Adenosylmethionine + delta-Tocopherol -> Adenosylhomocysteine + H+, proton + beta-Tocopherol in the chloroplast. S-adenosyl-L-methionine:delta-tocopherol 5-O-methyltransferase (EC 2.1.1.95), encoded by G-TMT. Rhea 37991, 37992; KEGG R07504; MetaNetX MNXR188926. Imported from aragem model, gpr from Uniprot

Subsystem: MetaCyc:vitamin E biosynthesis (tocopherols)